AGORA2 Escherichia coli DEC9E: Propanoate metabolism
Organism: Escherichia coli DEC9E
16 reactions and 28 genes.

reaction | equation | compartment | EC | gene rule | PMID
2HBO: 2-Hydroxybutyrate:NAD+ Oxidoreductase | 2-Hydroxybutyrate + NAD+ ⇌ 2-Oxobutanoate + H+ + NADH | cytosol | 1.1.1.27 | BE89_RS03395 | -
OBTFL: 2-Oxobutanoate formate lyase | 2-Oxobutanoate + CoA → Formate + Propanoyl-CoA | cytosol | 2.3.1.54 | (BE89_RS04700 or BE89_RS06560) or BE89_RS06560 | -
MCITS: 2-Methylcitrate Synthase | H2O + Oxaloacetate + Propanoyl-CoA → 2-methylcitrate(3-) + CoA + H+ | cytosol | 2.3.3.5 | (BE89_RS22995 or WP_001285912.1) or BE89_RS18195 | -
MCITD: 2-methylcitrate dehydratase | 2-methylcitrate(3-) → (Z)-but-2-ene-1,2,3-tricarboxylate + H2O | cytosol | 4.2.1.79 | BE89_RS22990 or WP_001275861.1 | -
MICITD: 2-methylisocitrate dehydratase | (Z)-but-2-ene-1,2,3-tricarboxylate + H2O → (2S,3R)-3-hydroxybutane-1,2,3-tricarboxylate | cytosol | 4.2.1.99 | - | -
MCITL2: methylisocitrate lyase | (2S,3R)-3-hydroxybutane-1,2,3-tricarboxylate ⇌ Pyruvate + Succinate | cytosol | 4.1.3.30 | WP_000052197.1 or BE89_RS23000 | -
MALCOAPYRCT: Malonyl CoA pyruvate carboxytransferase | Malonyl-CoA + Pyruvate ⇌ Acetyl-CoA + Oxaloacetate | cytosol | - | BE89_RS00835 | -
PYRCT: S 2 Methyl 3 oxopropanoyl CoA pyruvate carboxyltransferase | (S)-methylmalonyl-CoA(5-) + Pyruvate ⇌ Oxaloacetate + Propanoyl-CoA | cytosol | - | BE89_RS00835 | -
PTA2: Phosphate acetyltransferase | phosphate + Propanoyl-CoA → CoA + Propanoyl phosphate | cytosol | 2.3.1.8 | WP_000086722.1 or BE89_RS11550 | -
PPAKr: Propionate kinase | ADP + Propanoyl phosphate ⇌ ATP + Propionate | cytosol | 2.7.2.1 | (BE89_RS06555 or BE89_RS11555 or WP_000095707.1) or (BE89_RS06555 or WP_001297162.1) or (BE89_RS06555 or WP_001297162.1) | -
ACCOAL: Acetate Coenzyme A Ligase (ADP-Forming) | ATP + CoA + Propionate → ADP + phosphate + Propanoyl-CoA | cytosol | 6.2.1.13 | BE89_RS22985 and (WP_000078239.1 or BE89_RS01960) | -
ACS2: Acetyl Coenzyme A Synthase (Propionate) | ATP + CoA + Propionate → AMP + Propanoyl-CoA + Diphosphate | cytosol | 6.2.1.17 | BE89_RS22985 | -
3HPPD: 3-Hydroxypropionate Dehydrogenase | 3-hydroxypropionate + NAD+ ⇌ H+ + 3-oxopropanoate + NADH | cytosol | 1.1.1.59 | BE89_RS15900 | -
MMSAD5: 3-Oxopropanoate:NADP+ oxidoreductase (decarboxylating, CoA-acetylating) | CoA + 3-oxopropanoate + NADP+ ⇌ H+ + Malonyl-CoA + NADPH | cytosol | - | WP_001289165.1 or WP_000799956.1 or BE89_RS05025 | -
AACOAT: Acetoacetyl Coenzyme A:Acetate Coa-Transferase | Acetoacetate + ATP + CoA → Acetoacetyl-CoA + AMP + Diphosphate | cytosol | 6.2.1.16 | unknown gene and (BE89_RS14225 or WP_001295492.1) | -
MMM2r: Methylmalonyl-CoA mutase | Succinyl-CoA ⇌ (R)-methylmalonyl-CoA(5-) | cytosol | 5.4.99.2 | WP_000073248.1 or BE89_RS08115 | -

Genes: BE89_RS03395, BE89_RS15900, BE89_RS14225, WP_001295492.1, BE89_RS22985, WP_000078239.1, BE89_RS01960, BE89_RS00835, BE89_RS22990, WP_001275861.1, WP_000052197.1, BE89_RS23000, BE89_RS22995, WP_001285912.1, BE89_RS18195, WP_000073248.1, BE89_RS08115, WP_001289165.1, WP_000799956.1, BE89_RS05025, BE89_RS04700, BE89_RS06560, BE89_RS06555, BE89_RS11555, WP_000095707.1, WP_001297162.1, WP_000086722.1, BE89_RS11550